# Cardiolipin Biosynthesis CL(16:0/16:1(9Z)/16:1(9Z)/18:1(11Z)) (SMP0027066, PW027943)

Organism: Homo sapiens
Category: Metabolic

## Reactions
1. NADH + Dihydroxyacetone phosphate + Hydrogen Ion => NAD + Glycerol 3-phosphate; enzyme: Glycerol-3-phosphate dehydrogenase [NAD(+)], cytoplasmic (GPD1)
2. Palmityl-CoA + Glycerol 3-phosphate => Coenzyme A + LPA(16:0/0:0); enzyme: Glycerol-3-phosphate acyltransferase 1, mitochondrial (GPAM)
3. LPA(16:0/0:0) + Palmitoleyl-CoA => Coenzyme A + PA(16:0/16:1(9Z)); enzyme: 1-acyl-sn-glycerol-3-phosphate acyltransferase epsilon (AGPAT5)
4. Cytidine triphosphate + PA(16:0/16:1(9Z)) => CDP-DG(16:0/16:1(9Z)) + Pyrophosphate; enzyme: Phosphatidate cytidylyltransferase 2 (CDS2); EC 2.7.7.41
5. CDP-DG(16:0/16:1(9Z)) + Glycerol 3-phosphate => PGP(16:0/16:1(9Z)) + Cytidine monophosphate; enzyme: CDP-diacylglycerol--glycerol-3-phosphate 3-phosphatidyltransferase, mitochondrial (PGS1); EC 2.7.8.5
6. PGP(16:0/16:1(9Z)) + Water => PG(16:0/16:1(9Z)) + Phosphate; enzyme: Phosphatidylglycerophosphatase and protein-tyrosine phosphatase 1 (PTPMT1)
7. PG(16:0/16:1(9Z)) + CDP-DG(16:1(9Z)/18:1(11Z)) => Cytidine monophosphate + CL(16:0/16:1(9Z)/16:1(9Z)/18:1(11Z)); enzyme: Cardiolipin synthase (CRLS1)

## Linked pathways
Glycolysis via Dihydroxyacetone phosphate

## Proteins
Phosphatidate cytidylyltransferase 2 (CDS2, O95674); Cardiolipin synthase (CRLS1, Q9UJA2); CDP-diacylglycerol--glycerol-3-phosphate 3-phosphatidyltransferase, mitochondrial (PGS1, Q32NB8); Glycerol-3-phosphate acyltransferase 1, mitochondrial (GPAM, Q9HCL2); Glycerol-3-phosphate dehydrogenase [NAD(+)], cytoplasmic (GPD1, P21695); Phosphatidylglycerophosphatase and protein-tyrosine phosphatase 1 (PTPMT1, Q8WUK0); 1-acyl-sn-glycerol-3-phosphate acyltransferase epsilon (AGPAT5, Q9NUQ2)

## Metabolites
CDP-DG(16:0/16:1(9Z)); CDP-DG(16:1(9Z)/18:1(11Z)); CL(16:0/16:1(9Z)/16:1(9Z)/18:1(11Z)); Coenzyme A; Cytidine monophosphate; Cytidine triphosphate; Dihydroxyacetone phosphate; Glycerol 3-phosphate; Hydrogen Ion; LPA(16:0/0:0); NAD; NADH; PA(16:0/16:1(9Z)); PG(16:0/16:1(9Z)); PGP(16:0/16:1(9Z)); Palmitoleyl-CoA; Palmityl-CoA; Phosphate; Pyrophosphate; Water

## Summary
Cardiolipin (CL) is an important component of the inner mitochondrial membrane where it constitutes about 20% of the total lipid composition. It is essential for the optimal function of numerous enzymes that are involved in mitochondrial energy metabolism. (Wikipedia) Cardiolipin biosynthesis occurs mainly in the mitochondria, but there also exists an alternative synthesis route for CDP-diacylglycerol that takes place in the endoplasmic reticulum. This second route may supplement this pathway. All membrane-localized enzymes are coloured dark green in the image. First, dihydroxyacetone phosphate (or glycerone phosphate) from glycolysis is used by the cytosolic enzyme glycerol-3-phosphate dehydrogenase [NAD(+)] to synthesize sn-glycerol 3-phosphate. Second, the mitochondrial outer membrane enzyme glycerol-3-phosphate acyltransferase esterifies an acyl-group to the sn-1 position of sn-glycerol 3-phosphate to form 1-acyl-sn-glycerol 3-phosphate (lysophosphatidic acid or LPA). Third, the enzyme 1-acyl-sn-glycerol-3-phosphate acyltransferase converts LPA into phosphatidic acid (PA or 1,2-diacyl-sn-glycerol 3-phosphate) by esterifying an acyl-group to the sn-2 position of the glycerol backbone. PA is then transferred to the inner mitochondrial membrane to continue cardiolipin synthesis. Fourth, magnesium-dependent phosphatidate cytidylyltransferase catalyzes the conversion of PA into CDP-diacylglycerol. Fifth, CDP-diacylglycerol--glycerol-3-phosphate 3-phosphatidyltransferase synthesizes phosphatidylglycerophosphate (PGP). Sixth, phosphatidylglycerophosphatase and protein-tyrosine phosphatase dephosphorylates PGP to form phosphatidylglycerol (PG). Last, cardiolipin synthase catalyzes the synthesis of cardiolipin by transferring a phosphatidyl group from a second CDP-diacylglycerol to PG. It requires a divalent metal cation cofactor.

## References
PMID 16678169, PMID 21173190, PMID 22409430, PMID 18238778, PMID 16460752, PMID 24549054, PMID 7772607, PMID 14702039, PMID 17974005